Gut microbiome atlas model msp_0479: Drug metabolism - other enzymes
Organism: [Eubacterium] sp. Marseille-P5640 (metagenomic species pangenome msp_0479)
11 reactions.
The model file names no subsystems; reactions are grouped by the subsystem or pathway that their identifiers have in BiGG, VMH, KEGG or MetaCyc, so a group may be only a fragment of its pathway.

- NH3 + Doxifluridine => H2O + H+ + 5'-Deoxy-5-fluorocytidine in the cytosol. 5'-deoxy-5-fluorocytidine aminohydrolase (EC 3.5.4.5), no gene assigned.
- H2O + 5-Fluorodihydrouracil => H+ + 2-Fluoro-3-ureidopropionic acid in the cytosol. 5,6-dihydro-5-fluorouracil amidohydrolase (EC 3.5.2.2), no gene assigned.
- PRPP + 5-FU => PPi + 5-Fluorouridine monophosphate in the cytosol. 5-fluorouridine monophosphate:diphosphate (EC 2.4.2.10), no gene assigned.
- ATP + 5-Fluorouridine <=> ADP + 5-Fluorouridine monophosphate in the cytosol. ATP:5-fluorouridine 5'-phosphotransferase (EC 2.7.1.48), no gene assigned.
- ATP + Floxuridine => ADP + 5-Fluorodeoxyuridine monophosphate in the cytosol. ATP:5-fluorodeoxyuridine 5'-phosphotransferase (EC 2.7.1.21), no gene assigned.
- PRPP + Mercaptopurine <=> PPi + 6-Thioinosine 5'-monophosphate in the cytosol. 6-thioinosine 5'-monophosphate:diphosphate (EC 2.4.2.8), no gene assigned.
- H2O + NAD + 6-Thioinosine 5'-monophosphate <=> NADH + H+ + 6-Thioxanthine 5'-monophosphate in the cytosol. 6-thioinosine 5'-monophosphate:NAD+ oxidoreductase (EC 1.1.1.205), no gene assigned.
- PRPP + 6-Methylmercaptopurine => PPi + 6-Methylthioinosine-5'-monophosphate in the cytosol. 6-methylthiopurine 5'-monophosphate ribonucleotide:diphosphate (EC 2.4.2.8), no gene assigned.
- PRPP + Thioguanine <=> PPi + 6-Thioguanosine monophosphate in the cytosol. 6-thioguanosine monophosphate:diphosphate (EC 2.4.2.8), no gene assigned.
- PPi + AMP + L-Glutamate + H+ + 6-Thioguanosine monophosphate => H2O + ATP + L-Glutamine + 6-Thioxanthine 5'-monophosphate in the cytosol. 6-thioxanthine 5'-monophosphate:L-glutamine amido-ligase (EC 6.3.5.2), no gene assigned.
- H2O + SN-38G => Glucuronate + SN-38 in the cytosol. SN38 glucuronide glucuronosohydrolase (EC 3.2.1.31), no gene assigned.